S-Adenosyl-L-Methionine Biosynthesis (SMP0426166)

Organism: Bacteroides fragilis 3_1_12
Category: Metabolite Pathway / Metabolic
Propagated by homology from SMP0000857

Description:
S-adenosyl-L-methionine biosynthesis(SAM) is synthesized in the cytosol of the cell from L-methionine and ATP. This reaction is catalyzed by methionine adenosyltransferase. L methione is taken up from the environment through a complex reaction coupled transport and then proceeds too synthesize the s adenosylmethionine through a adenosylmethionine synthase. S-adenosylmethionine then interacts with a hydrogen ion through an adenosylmethionine decarboxylase resulting in a carbon dioxide and a S-adenosyl 3-methioninamine. This compound interacts with a putrescine through a spermidine synthase resulting in a spermidine, a hydrogen ion and a S-methyl-5'-thioadenosine. The latter compound is degraded by interacting with a water molecule through a 5' methylthioadenosine nucleosidase resulting in an adenine and a S-methylthioribose which is then release into the environment